One subsystem of Lactobacillus parabuchneri strain FAM23280 (Tjmoutinho/Lactobacillus), a genome-scale metabolic model of Lentilactobacillus parabuchneri: 18 reactions and 5 genes.
The model file names no subsystems; reactions are grouped by the subsystem or pathway that their identifiers have in BiGG, VMH, KEGG or MetaCyc, so a group may be only a fragment of its pathway.

reaction | equation | compartment | EC | gene rule | PMID
Dodecanoyl-[acyl-carrier protein]:malonyl-CoA C-acyltransferase(decarboxylating, oxoacyl- and enoyl-reducing) | NADH + 2 H+ + (2E)-Dodecenoyl-[acp] -> NAD + Dodecanoyl-ACP | cytosol | 1.3.1.9, 2.3.1.86 | 152331__SBML_DOT SBML_DOT__peg_._1678 | -
dodecanoyl-[acyl-carrier-protein]:malonyl-[acyl-carrier-protein] C-acyltransferase (decarboxylating) | Dodecanoyl-ACP + Malonyl-acyl-carrierprotein- -> CO2 + 3-oxotetradecanoyl-acp + ACP | cytosol | 2.3.1.179, 2.3.1.180, 2.3.1.41 | 152331__SBML_DOT SBML_DOT__peg_._1668 and 152331__SBML_DOT SBML_DOT__peg_._1672 | -
[Acyl-carrier-protein] acetyltransferase | CoA + H+ + hexadecanoyl-acp <-> Palmitoyl-CoA + ACP | cytosol | - | 152331__SBML_DOT SBML_DOT__peg_._1670 | -
Malonyl-CoA:[acyl-carrier-protein] S-malonyltransferase | H+ + Malonyl-CoA + ACP <-> CoA + Malonyl-acyl-carrierprotein- | cytosol | 2.3.1.39, 2.3.1.85, 2.3.1.86 | 152331__SBML_DOT SBML_DOT__peg_._1670 | -
butyryl-[acyl-carrier protein]:malonyl-[acyl-carrier-protein] C-acyltransferase (decarboxylating) | Butyryl-ACP + Malonyl-acyl-carrierprotein- -> CO2 + 3-Oxohexanoyl-[acp] + ACP | cytosol | 2.3.1.179, 2.3.1.180, 2.3.1.41 | 152331__SBML_DOT SBML_DOT__peg_._1668 and 152331__SBML_DOT SBML_DOT__peg_._1672 | -
acetyl-CoA:[acyl-carrier-protein] S-acetyltransferase | Acetyl-CoA + ACP <-> CoA + Acetyl-ACP | cytosol | 2.3.1.179, 2.3.1.180, 2.3.1.38 | 152331__SBML_DOT SBML_DOT__peg_._1668 and 152331__SBML_DOT SBML_DOT__peg_._1672 | -
Acyl-[acyl-carrier-protein]:malonyl-[acyl-carrier-protein] C-acyltransferase (decarboxylating) | Malonyl-acyl-carrierprotein- + Acetyl-ACP -> CO2 + Acetoacetyl-ACP + ACP | cytosol | 2.3.1.179, 2.3.1.180, 2.3.1.41 | 152331__SBML_DOT SBML_DOT__peg_._1668 and 152331__SBML_DOT SBML_DOT__peg_._1672 | -
hexanoyl-[acyl-carrier protein]:malonyl-[acyl-carrier-protein] C-acyltransferase (decarboxylating) | H+ + Hexanoyl-ACP + Malonyl-acyl-carrierprotein- -> CO2 + 3-oxooctanoyl-acp + ACP | cytosol | 2.3.1.179, 2.3.1.180, 2.3.1.41 | 152331__SBML_DOT SBML_DOT__peg_._1668 and 152331__SBML_DOT SBML_DOT__peg_._1672 | -
Decanoyl-[acyl-carrier protein]:malonyl-[acyl-carrier-protein] C-acyltransferase (decarboxylating) | Decanoyl-ACP + Malonyl-acyl-carrierprotein- -> CO2 + 3-oxododecanoyl-acp + ACP | cytosol | 2.3.1.179, 2.3.1.180, 2.3.1.41 | 152331__SBML_DOT SBML_DOT__peg_._1668 and 152331__SBML_DOT SBML_DOT__peg_._1672 | -
Tetradecanoyl-[acyl-carrier protein]:malonyl-[acyl-carrier-protein] C-acyltransferase (decarboxylating) | Myristoyl-ACP + Malonyl-acyl-carrierprotein- -> CO2 + 3-oxohexadecanoyl-acp + ACP | cytosol | 2.3.1.179, 2.3.1.180, 2.3.1.41 | 152331__SBML_DOT SBML_DOT__peg_._1668 and 152331__SBML_DOT SBML_DOT__peg_._1672 | -
Octanoyl-[acyl-carrier protein]:malonyl-[acyl-carrier-protein] C-acyltransferase (decarboxylating) | Octanoyl-ACP + Malonyl-acyl-carrierprotein- -> CO2 + 3-oxodecanoyl-acp + ACP | cytosol | 2.3.1.179, 2.3.1.180, 2.3.1.41 | 152331__SBML_DOT SBML_DOT__peg_._1668 and 152331__SBML_DOT SBML_DOT__peg_._1672 | -
Decanoyl-[acyl-carrier protein]:malonyl-CoA C-acyltransferase(decarboxylating, oxoacyl- and enoyl-reducing) | NADH + 2 H+ + (2E)-Decenoyl-[acp] -> NAD + Decanoyl-ACP | cytosol | 1.3.1.9, 2.3.1.86 | 152331__SBML_DOT SBML_DOT__peg_._1678 | -
Butyryl-[acyl-carrier protein]:malonyl-CoA C-acyltransferase(decarboxylating, oxoacyl- and enoyl-reducing) | NADH + 2 H+ + But-2-enoyl-[acyl-carrier protein] -> NAD + Butyryl-ACP | cytosol | 1.3.1.9, 2.3.1.86 | 152331__SBML_DOT SBML_DOT__peg_._1678 | -
rxn07579 | NADH + H+ + (2E)-Octadecenoyl-[acp] <-> NAD + Stearoyl-[acyl-carrier protein] | cytosol | 1.3.1.-, 1.3.1.9 | 152331__SBML_DOT SBML_DOT__peg_._1678 | -
Octanoyl-[acyl-carrier protein]:malonyl-CoA C-acyltransferase(decarboxylating, oxoacyl- and enoyl-reducing) | NADH + H+ + (2E)-Octenoyl-[acp] -> NAD + Octanoyl-ACP | cytosol | 1.3.1.9, 2.3.1.86 | 152331__SBML_DOT SBML_DOT__peg_._1678 | -
Hexadecanoyl-[acyl-carrier protein]:malonyl-CoA C-acyltransferase(decarboxylating, oxoacyl- and enoyl-reducing) | NADH + H+ + (2E)-Hexadecenoyl-[acp] -> NAD + hexadecanoyl-acp | cytosol | 1.3.1.9, 2.3.1.86 | 152331__SBML_DOT SBML_DOT__peg_._1678 | -
Tetradecanoyl-[acyl-carrier protein]:malonyl-CoA C-acyltransferase(decarboxylating, oxoacyl- and enoyl-reducing) | NADH + 2 H+ + (2E)-Tetradecenoyl-[acp] -> NAD + Myristoyl-ACP | cytosol | 1.3.1.9, 2.3.1.86 | 152331__SBML_DOT SBML_DOT__peg_._1678 | -
Hexanoyl-[acyl-carrier protein]:malonyl-CoA C-acyltransferase(decarboxylating, oxoacyl- and enoyl-reducing) | NADH + H+ + (2E)-Hexenoyl-[acp] -> NAD + Hexanoyl-ACP | cytosol | 1.3.1.9, 2.3.1.86 | 152331__SBML_DOT SBML_DOT__peg_._1678 | -

Genes: 152331__SBML_DOT, SBML_DOT__peg_._1668, SBML_DOT__peg_._1672, SBML_DOT__peg_._1678, SBML_DOT__peg_._1670

Subsystem: Fatty acid biosynthesis